One subsystem of Path2Models BMID000000140342, a genome-scale metabolic model of Corynebacterium resistens (strain DSM 45100 / JCM 12819 / GTC 2026): 4 reactions and 8 genes.
The model assigns no subsystems; reactions are grouped by the KEGG pathway of their KEGG reaction, so a group may be only a fragment of its pathway. Arrows are two-way because the pipeline did not curate directions.

1. S-adenosylmethioninamine:spermidine 3-aminopropyltransferase, EC 2.5.1.16, 2.5.1.22
   H(+) + 5'-S-methyl-5'-thioadenosine + spermine(4+) ⇌ spermidine(3+) + S-adenosylmethioninaminium  (intracellular)
   Genes: CRES_0177
   KEGG R02869

2. 3-Hydroxypropionyl-CoA hydro-lyase, EC 4.2.1.116, 4.2.1.17
   H2O + acryloyl-CoA(4-) ⇌ 3-hydroxypropanoyl-CoA(4-)  (intracellular)
   Genes: CRES_0096 or CRES_0343 or CRES_0562
   KEGG R03045

3. (R)-Pantoate:beta-alanine ligase (AMP-forming), EC 6.3.2.1
   H(+) + diphosphate(3-) + AMP + (R)-pantothenate ⇌ beta-alanine zwitterion + ATP + (R)-pantoate  (intracellular)
   Genes: CRES_0190 or MetaCyc_GIVW_201_MONOMER
   KEGG R02473

4. L-aspartate 1-carboxy-lyase (beta-alanine-forming), EC 4.1.1.11, 4.1.1.15
   H(+) + L-aspartate(1-) ⇌ CO(2) + beta-alanine zwitterion  (intracellular)
   Genes: CRES_0196 or MetaCyc_GIVW_207_MONOMER
   KEGG R00489

Subsystem: beta-Alanine metabolism